AGORA2 Bacillus atrophaeus 1013 1: Butanoate metabolism
Organism: Bacillus atrophaeus 1013 1
15 reactions and 27 genes.

- 2-Oxoglutarate + H+ + NADH ⇌ 2-hydroxyglutarate + NAD+ in the cytosol. 2-hydroxyglutarate dehydrogenase (EC 1.1.99.2), encoded by WP_004429705.1.
- Acetoacetyl-CoA + Acetate ⇌ Acetoacetate + Acetyl-CoA in the cytosol. Acetyl-CoA:acetoacetyl-CoA transferase, reversible (EC 2.8.3.8), encoded by BATR131_RS17115 and BATR131_RS17110.
- (R)-3-hydroxybutyrate + NAD+ ⇌ Acetoacetate + H+ + NADH in the cytosol. (R)-3-Hydroxybutanoate:NAD+ oxidoreductase (EC 1.1.1.30), encoded by BATR131_RS12005 or WP_003326291.1.
- (R)-Acetoin + CoA + NAD+ ⇌ Acetaldehyde + Acetyl-CoA + H+ + NADH in the cytosol. acetoin dehydrogenase complex (EC 2.3.1.190), encoded by BATR131_RS15075 and BATR131_RS15060 and BATR131_RS15065 and BATR131_RS15070.
- Acetate + Butanoyl-CoA ⇌ Acetyl-CoA + Butyrate in the cytosol. Acetyl-CoA:butyrate-CoA transferase, reversible (EC 2.8.3.8), encoded by BATR131_RS17110 and BATR131_RS17115.
- ATP + Butyrate ⇌ ADP + Butanoyl phosphate in the cytosol. Butyrate kinase, reversible (EC 2.7.2.7), encoded by BATR131_RS09360 or WP_003325502.1.
- (S)-2-Acetolactate + H+ → (R)-Acetoin + CO2 in the cytosol. acetolactate decarboxylase (EC 4.1.1.5), encoded by BATR131_RS15830 or budA.
- R R 2 3 Butanediol + NAD+ ⇌ (R)-Acetoin + H+ + NADH in the cytosol. R R butanediol dehydrogenase (EC 1.1.1.4), encoded by BATR131_RS18970.
- Hydroxymethylglutaryl-CoA → Acetoacetate + Acetyl-CoA in the cytosol. Hydroxymethylglutaryl-CoA lyase (EC 4.1.3.4), encoded by WP_003328768.1 or BATR131_RS07175.
- D-Malate + NAD+ → CO2 + NADH + Pyruvate in the cytosol. malate decarboxylating oxidoreductase (decarboxylating) (EC 1.1.1.83), encoded by BATR131_RS11145 and BATR131_RS11145.
- Acetoacetyl-CoA + H+ + NADPH → (S)-3-hydroxybutanoyl-CoA(4-) + NADP+ in the cytosol. acetoacetyl-CoA reductase reversible, encoded by (WP_003325491.1 or BATR131_RS09315) or (WP_003325491.1 or BATR131_RS09315).
- (S,S)-2,3-Butanediol + NAD+ ⇌ (S)-Acetoin + H+ + NADH in the cytosol. (S,S)-Butane-2,3-diol:NAD+ oxidoreductase (EC 1.1.1.76), encoded by BATR131_RS18970.
- H2O + NAD+ + Succinic semialdehyde ⇌ 2 H+ + NADH + Succinate in the cytosol. succinate-semialdehyde dehydrogenase (NAD), reversible (EC 1.2.1.16, 1.2.1.24), encoded by WP_003326206.1 or WP_003327704.1.
- crotonoyl-CoA(4-) + H+ + NADH ⇌ Butanoyl-CoA + NAD+ in the cytosol. acyl-CoA dehydrogenase (butanoyl-CoA) (EC 1.3.8.1), encoded by BATR131_RS14045 or BATR131_RS12910 or BATR131_RS07700 or BATR131_RS09320 or BATR131_RS03050.
- Butanoyl-CoA + FAD → crotonoyl-CoA(4-) + FADH2 in the cytosol. acyl-CoA dehydrogenase (butanoyl-CoA), encoded by BATR131_RS07195.

Genes: WP_004429705.1, BATR131_RS17115, BATR131_RS17110, BATR131_RS15830, budA, BATR131_RS14045, BATR131_RS12910, BATR131_RS07700, BATR131_RS09320, BATR131_RS03050, BATR131_RS07195, BATR131_RS15075, BATR131_RS15060, BATR131_RS15065, BATR131_RS15070, BATR131_RS12005, WP_003326291.1, BATR131_RS18970, BATR131_RS09360, WP_003325502.1, WP_003328768.1, BATR131_RS07175, BATR131_RS11145, WP_003325491.1, BATR131_RS09315, WP_003326206.1, WP_003327704.1